SRR22360830_bin.16 (ParkinsonLab/Chicken_microbiome): CMP phosphorylation
Organism: an organism or community that the file does not name
14 reactions and 3 genes.

1. ATP:2'-deoxy-5-hydroxymethylcytidine-5'-diphosphate phosphotransferase (rxn00107_c0), EC 2.7.4.6
   ATP + 2'-Deoxy-5-hydroxymethylcytidine-5'-diphosphate <=> ADP + 2'-Deoxy-5-hydroxymethylcytidine-5'-triphosphate  (cytosol)
   Genes: k141_115664_563_1192

2. ATP:UDP phosphotransferase (rxn00117_c0), EC 2.7.4.6
   ATP + UDP <=> ADP + UTP  (cytosol)
   Genes: k141_115664_563_1192

3. ATP:GDP phosphotransferase (rxn00237_c0), EC 2.7.4.6
   ATP + GDP <=> ADP + GTP  (cytosol)
   Genes: k141_115664_563_1192

4. ATP:nucleoside-diphosphate phosphotransferase (rxn00238_c0), EC 2.7.4.6
   ATP + NDP <=> ADP + NTP  (cytosol)
   Genes: k141_115664_563_1192

5. ATP:CMP phosphotransferase (rxn00364_c0), EC 2.7.4.22, 2.7.4.14, 2.7.4.5
   H+ + ATP + CMP => ADP + CDP  (cytosol)
   Genes: k141_43987_2538_3110 or k141_8324_5981_5271

6. ATP:CDP phosphotransferase (rxn00409_c0), EC 2.7.4.6
   ATP + CDP <=> ADP + CTP  (cytosol)
   Genes: k141_115664_563_1192

7. ATP:IDP phosphotransferase (rxn00515_c0), EC 2.7.4.6
   ATP + IDP <=> ADP + ITP  (cytosol)
   Genes: k141_115664_563_1192

8. ATP:dADP phosphotransferase (rxn00839_c0), EC 2.7.4.6
   ATP + dADP <=> ADP + dATP  (cytosol)
   Genes: k141_115664_563_1192

9. ATP:dCMP phosphotransferase (rxn01219_c0), EC 2.7.4.22, 2.7.4.14, 2.7.4.5
   H+ + ATP + dCMP <=> ADP + dCDP  (cytosol)
   Genes: k141_43987_2538_3110 or k141_8324_5981_5271

10. ATP:dCDP phosphotransferase (rxn01673_c0), EC 2.7.4.6
   ATP + dCDP <=> ADP + dCTP  (cytosol)
   Genes: k141_115664_563_1192

11. ATP:dGDP phosphotransferase (rxn01353_c0), EC 2.7.4.6
   ATP + dGDP <=> ADP + dGTP  (cytosol)
   Genes: k141_115664_563_1192

12. ATP:dTDP phosphotransferase (rxn01512_c0), EC 2.7.4.6
   ATP + dTDP <=> ADP + TTP  (cytosol)
   Genes: k141_115664_563_1192

13. ATP:dUDP phosphotransferase (rxn01678_c0), EC 2.7.4.6
   ATP + dUDP <=> ADP + dUTP  (cytosol)
   Genes: k141_115664_563_1192

14. ATP:dIDP phosphotransferase (rxn02517_c0), EC 2.7.4.6
   ATP + dIDP <=> ADP + dITP  (cytosol)
   Genes: k141_115664_563_1192

Genes: k141_115664_563_1192, k141_43987_2538_3110, k141_8324_5981_5271